Phospholipid Biosynthesis CL(14:0/16:0/14:0/16:0) (SMP0647229)

Organism: [Bacteroides] pectinophilus ATCC 43243
Category: Metabolite Pathway / Metabolic
Propagated by homology from SMP0001048

Summary:
Phospholipids are membrane components in E. coli. The major phospholipids of E. coli are phosphatidylethanolamine, phosphatidylglycerol, and cardiolipin. All phospholipids contain sn-glycerol-3-phosphate esterified with fatty acids at the sn-1 and sn-2 positions. The reaction starts from a glycerone phosphate (dihydroxyacetone phosphate) produced in glycolysis. The glycerone phosphate is transformed into an sn-glycerol 3-phosphate (glycerol 3 phosphate) by NADPH-driven glycerol-3-phosphate dehydrogenase. sn-Glycerol 3-phosphate is transformed to a 1-acyl-sn-glycerol 3-phosphate (lysophosphatidic acid). This can be achieved by an sn-glycerol-3-phosphate acyltransferase that interacts either with a long-chain acyl-CoA or with an acyl-[acp]. The 1-acyl-sn-glycerol 3-phosphate is transformed into a 1,2-diacyl-sn-glycerol 3-phosphate (phosphatidic acid) through a 1-acylglycerol-3-phosphate O-acyltransferase. This compound is then converted into a CPD-diacylglycerol through a CTP phosphatidate cytididyltransferase. CPD-diacylglycerol can be transformed either into an L-1-phosphatidylserine or an L-1-phosphatidylglycerol-phosphate through a phosphatidylserine synthase or a phosphatidylglycerophosphate synthase, respectively. The L-1-phosphatidylserine transforms into L-1-phosphatidylethanolamine through a phosphatidylserine decarboxylase. On the other hand, L-1-phosphatidylglycerol-phosphate gets transformed into an L-1-phosphatidyl-glycerol through a phosphatidylglycerophosphatase. These 2 products combine to produce a cardiolipin and an ethanolamine. The L-1 phosphatidyl-glycerol can also interact with cardiolipin synthase resulting in a glycerol and a cardiolipin.

Proteins:
Stage 0 sporulation protein A homolog; 1-acyl-sn-glycerol-3-phosphate acyltransferase; Phosphatidate cytidylyltransferase; CDP-diacylglycerol--glycerol-3-phosphate 3-phosphatidyltransferase; Uncharacterized protein; Cardiolipin synthase; Pyruvate dehydrogenase

Genes in the diagram:
BACPEC_01629, BACPEC_02665, BACPEC_01715, BACPEC_01573, BACPEC_02243, BACPEC_03142, BACPEC_01582, BACPEC_02127, BACPEC_00720, BACPEC_01084, BACPEC_02245

Metabolites:
acyl-[acp] ; a holo-[acyl-carrier protein]; Carbon dioxide; CDP-DG(14:0/16:0); CL(14:0/16:0/14:0/16:0); Coenzyme A; Cytidine monophosphate; Cytidine triphosphate; Dihydroxyacetone phosphate; Ethanolamine; Glycerol; Glycerol 3-phosphate; Hydrogen Ion; L-Serine; LysoPA(14:0/0:0); NADP; NADPH; PA(14:0/16:0); PE(14:0/16:0); PG(14:0/16:0); PGP(14:0/16:0); Phosphate; Phosphatidic Acid; Protein; PS(14:0/16:0); Pyrophosphate; Tetradecanoyl-CoA ; Water

Reactions among these elements:
1. PG(14:0/16:0) => CL(14:0/16:0/14:0/16:0) + Glycerol; catalysed by cardiolipin synthase
2. PA(14:0/16:0) + Hydrogen Ion + Cytidine triphosphate => Pyrophosphate + CDP-DG(14:0/16:0); catalysed by Phosphatidate cytidylyltransferase
3. CDP-DG(14:0/16:0) + Glycerol 3-phosphate => PGP(14:0/16:0) + Hydrogen Ion + Cytidine monophosphate; catalysed by CDP-diacylglycerol--glycerol-3-phosphate 3-phosphatidyltransferase